# Cardiolipin Biosynthesis CL(20:5(5Z,8Z,11Z,14Z,17Z)/18:2(9Z,12Z)/22:6(4Z,7Z,10Z,13Z,16Z,19Z)/18:1(9Z)) (SMP0325244)

Organism: Mus musculus
Category: Metabolite Pathway / Metabolic

## Summary
Cardiolipin (CL) is an important component of the inner mitochondrial membrane where it constitutes about 20% of the total lipid composition. It is essential for the optimal function of numerous enzymes that are involved in mitochondrial energy metabolism (Wikipedia). Cardiolipin biosynthesis occurs mainly in the mitochondria, but there also exists an alternative synthesis route for CDP-diacylglycerol that takes place in the endoplasmic reticulum. This second route may supplement this pathway. All membrane-localized enzymes are coloured dark green in the image. First, dihydroxyacetone phosphate (or glycerone phosphate) from glycolysis is used by the cytosolic enzyme glycerol-3-phosphate dehydrogenase [NAD(+)] to synthesize sn-glycerol 3-phosphate. Second, the mitochondrial outer membrane enzyme glycerol-3-phosphate acyltransferase esterifies an acyl-group to the sn-1 position of sn-glycerol 3-phosphate to form 1-acyl-sn-glycerol 3-phosphate (lysophosphatidic acid or LPA). Third, the enzyme 1-acyl-sn-glycerol-3-phosphate acyltransferase converts LPA into phosphatidic acid (PA or 1,2-diacyl-sn-glycerol 3-phosphate) by esterifying an acyl-group to the sn-2 position of the glycerol backbone. PA is then transferred to the inner mitochondrial membrane to continue cardiolipin synthesis. Fourth, magnesium-dependent phosphatidate cytidylyltransferase catalyzes the conversion of PA into CDP-diacylglycerol. Fifth, CDP-diacylglycerol--glycerol-3-phosphate 3-phosphatidyltransferase synthesizes phosphatidylglycerophosphate (PGP). Sixth, phosphatidylglycerophosphatase and protein-tyrosine phosphatase dephosphorylates PGP to form phosphatidylglycerol (PG). Last, cardiolipin synthase catalyzes the synthesis of cardiolipin by transferring a phosphatidyl group from a second CDP-diacylglycerol to PG. It requires a divalent metal cation cofactor.

## References
PMID 3027100, PMID 3755721, PMID 3015943, PMID 1721057, PMID 16682971, PMID 16141072